dTDP-sibirosamine biosynthesis in an organism or community that the file does not name
Subsystem of ecoli_k12_genome (kshitijtandon/fisabio-gapseq-workshop), a genome-scale metabolic model of an organism or community that the file does not name. It holds 3 reactions and 5 genes.

1. dTTP:alpha-D-glucose-1-phosphate thymidylyltransferase, EC 2.7.7.24
   Glucose-1-phosphate + TTP <=> PPi + dTDPglucose  (cytosol)
   Genes: NP_416543.1 or NP_418236.1

2. dTDPglucose 4,6-hydro-lyase, EC 4.2.1.46
   dTDPglucose => H2O + dTDP-4-oxo-6-deoxy-D-glucose  (cytosol)
   Genes: NP_416545.1 or YP_026255.1

3. dTDP-4-dehydro-6-deoxy-D-glucose 3,5-epimerase, EC 5.1.3.13
   dTDP-4-oxo-6-deoxy-D-glucose <=> dTDP-4-oxo-L-rhamnose  (cytosol)
   Genes: NP_416542.1